Steroid degradation in Burkholderia pseudomallei (strain 668)
Subsystem of Path2Models BMID000000141060, a genome-scale metabolic model of Burkholderia pseudomallei (strain 668). It holds 6 reactions and 1 gene.
The model assigns no subsystems; reactions are grouped by the KEGG pathway of their KEGG reaction, so a group may be only a fragment of its pathway. Arrows are two-way because the pipeline did not curate directions.

1. 4,5:9,10-diseco-3-hydroxy-5,9,17-trioxoandrosta-1(10),2-diene-4-oate hydrolase ( (2Z,4Z)-2-hydroxyhexa-2,4-dienoate-forming), EC 3.7.1.17
   H2O + 3-Hydroxy-5,9,17-trioxo-4,5:9,10-disecoandrosta-1(10),2-dien-4-oate ⇌ H(+) + 2-Hydroxy-cis-hex-2,4-dienoate + 9,17-dioxo-1,2,3,4,10,19-hexanorandrostan-5-oate  (intracellular)
   KEGG R09883

2. 3,4-Dihydroxy-9,10-secoandrosta-1,3,5(10)-triene-9,17-dione:oxygen 4,5-oxidoreductase (decyclizing), EC 1.13.11.25
   H(+) + 3-Hydroxy-5,9,17-trioxo-4,5:9,10-disecoandrosta-1(10),2-dien-4-oate ⇌ 3,4-dihydroxy-9,10-secoandrosta-1,3,5(10)-triene-9,17-dione + dioxygen  (intracellular)
   KEGG R04597

3. 3-hydroxy-9,10-secoandrosta-1,3,5(10)-triene-9,17-dione,FMNH2:oxygen oxidoreductase, EC 1.14.14.12
   H(+) + H2O + 3,4-dihydroxy-9,10-secoandrosta-1,3,5(10)-triene-9,17-dione + flavin mononucleotide ⇌ FMNH2 + dioxygen + 3-hydroxy-9,10-secoandrosta-1,3,5(10)-triene-9,17-dione  (intracellular)
   KEGG R09819

4. R09885
   3-hydroxy-9,10-secoandrosta-1,3,5(10)-triene-9,17-dione ⇌ 9alpha-hydroxyandrosta-1,4-diene-3,17-dione  (intracellular)
   KEGG R09885

5. androsta-1,4-diene-3,17-dione,NADH:oxygen oxidoreductase (9alpha-hydroxylating), EC 1.14.13.142
   H2O + 9alpha-hydroxyandrosta-1,4-diene-3,17-dione + NAD(+) ⇌ H(+) + NADH(2-) + androsta-1,4-diene-3,17-dione + dioxygen  (intracellular)
   Genes: MetaCyc_GJ9C_3771_MONOMER
   KEGG R09860

6. androstenedione:acceptor Delta1-oxidoreductase, EC 1.3.99.4
   androstenedione + an oxidized electron acceptor ⇌ AH2 + androsta-1,4-diene-3,17-dione  (intracellular)
   KEGG R09884